Cysteine and methionine metabolism in Mycoplasma agalactiae
Subsystem of Path2Models BMID000000141788, a genome-scale metabolic model of Mycoplasma agalactiae. It holds 5 reactions and 8 genes.
The model assigns no subsystems; reactions are grouped by the KEGG pathway of their KEGG reaction, so a group may be only a fragment of its pathway. Arrows are two-way because the pipeline did not curate directions.

reaction | equation | compartment | EC | gene rule | PMID
S-Adenosyl-L-methionine:DNA (cytosine-5-)-methyltransferase | H(+) + a DNA 5-methylcytosine + S-adenosyl-L-homocysteine <-> DNA-Cytosines + S-adenosyl-L-methionine | intracellular | 2.1.1.37 | MAGa3950 or MAGa4250 or MetaCyc_GC0J_178_MONOMER or MetaCyc_GC0J_208_MONOMER | -
ATP:L-methionine S-adenosyltransferase | H2O + ATP + L-methionine zwitterion <-> diphosphate(3-) + S-adenosyl-L-methionine + phosphate | intracellular | 2.5.1.6 | MAGa6430 or MetaCyc_GC0J_644_MONOMER | -
3-Mercaptolactate:NAD+ oxidoreductase | H(+) + NADH(2-) + 3-mercaptopyruvate <-> NAD(+) + 3-Mercaptolactate | intracellular | 1.1.1.27 | MAGa5370 | -
N-Formyl-L-methionine amidohydrolase | H2O + N-formyl-L-methioninate <-> formate + L-methionine zwitterion | intracellular | 3.5.1.31 | MetaCyc_GC0J_179_MONOMER | -
5-Methyltetrahydrofolate:L-homocysteine S-methyltransferase | L-methionine zwitterion + (6S)-5,6,7,8-tetrahydrofolate <-> homocysteine zwitterion + 5-methyltetrahydrofolate(2-) | intracellular | 2.1.1.13, 2.1.1.14 | - | -